O-glycan degradation in Streptococcus salivarius K12
Subsystem of AGORA2 Streptococcus salivarius K12, a genome-scale metabolic model of Streptococcus salivarius K12, version 2.01. It holds 4 reactions and 1 gene.

- CMP-N-acetyl-beta-neuraminate(2-) + ganglioside GM1 <-> CMP + GD1b + proton in the cytosol. GD1b synthase, encoded by RSSL_RS04465.
- N-Acetyl-D-galactosaminyl-1,4-beta-N-acetylneuraminyl-2,3-alpha-D- galactosyl-1,4-beta-D-glucosylceramide + CMP-N-acetyl-beta-neuraminate(2-) <-> CMP + GD2 + proton in the cytosol. GD2 synthase, encoded by RSSL_RS04465.
- CMP-N-acetyl-beta-neuraminate(2-) + GT1a <-> CMP + GQ1 + proton in the cytosol. GQ1 synthase, encoded by RSSL_RS04465.
- CMP-N-acetyl-beta-neuraminate(2-) + N-acetylneuraminosyl-D-galactosyl-N-acetyl-D-galactosaminyl-(N-acetylneuraminosyl)-D-galactosyl-D-glucosylceramide dianion <-> CMP + GT1b + proton in the cytosol. GT1b synthase, encoded by RSSL_RS04465.